Folate biosynthesis in Clostridioides difficile CF5
Subsystem of 699036.5 (emmamglass/PATHGENN), a genome-scale metabolic model of Clostridioides difficile CF5. It holds 13 reactions and 19 genes.
The model file names no subsystems; reactions are grouped by the subsystem or pathway that their identifiers have in BiGG, VMH, KEGG or MetaCyc, so a group may be only a fragment of its pathway.
Gene identifiers with a prefix, such as ccoc:CCON33237_0885, appear to be sequence matches in KEGG and can belong to other species.

- H2O + GTP → Formamidopyrimidine nucleoside triphosphate + H+ in the cytosol. Gtp 8,9-Hydrolase (EC 3.5.4.16), encoded by ccoc:CCON33237_0885 or fva:FV113G1_34140 or cdf:CD630_14490.
- H2O + Formamidopyrimidine nucleoside triphosphate ⇌ 2,5-Diaminopyrimidine nucleoside triphosphate + Formate + H+ in the cytosol. Formamidopyrimidine Nucleoside Triphosphate Amidohydrolase (EC 3.5.4.16), encoded by ccoc:CCON33237_0885 or fva:FV113G1_34140 or cdf:CD630_14490.
- 2,5-Diaminopyrimidine nucleoside triphosphate ⇌ 2,5-Diamino-6-(5'-triphosphoryl-3',4'-trihydroxy-2'-oxopentyl)- amino-4-oxopyrimidine in the cytosol. 2,5-Diaminopyrimidine Nucleoside Triphosphate Mutase (EC 3.5.4.16), encoded by ccoc:CCON33237_0885 or fva:FV113G1_34140 or cdf:CD630_14490.
- 2,5-Diamino-6-(5'-triphosphoryl-3',4'-trihydroxy-2'-oxopentyl)- amino-4-oxopyrimidine → 7,8-Dihydroneopterin 3'-triphosphate + H2O in the cytosol. 2-Amino-4-Hydroxy-6-(Erythro-1,2,3-Trihydroxypropyl) Dihydropteridine Triphosphate Hydrolase (EC 3.5.4.16), encoded by ccoc:CCON33237_0885 or fva:FV113G1_34140 or cdf:CD630_14490.
- 3 H2O + 7,8-Dihydroneopterin 3'-triphosphate → Dihydroneopterin + 3 Phosphate + 2 H+ in the cytosol. 2-Amino-4-Hydroxy-6-(Erythro-1,2,3-Trihydroxypropyl) Dihydropteridine Triphosphate Phosphohydrolase (Alkaline Optimum) (EC 3.1.3.1), encoded by pmo:Pmob_1448 or llm:llmg_1854.
- Dihydroneopterin ⇌ Glycolaldehyde + 6-hydroxymethyl dihydropterin in the cytosol. Dihydroneopterin Aldolase (EC 4.1.2.25), encoded by cdc:CD196_1323.
- 6-hydroxymethyl dihydropterin + ATP ⇌ 2-Amino-4-hydroxy-6-hydroxymethyl-7-8-dihydropteridinediphosphate + AMP + 2 H+ in the cytosol. 2-amino-4-hydroxy-6-hydroxymethyldihydropteridine diphosphokinase (EC 2.7.6.3), encoded by cdf:CD630_14520.
- ABEE + 2-Amino-4-hydroxy-6-hydroxymethyl-7-8-dihydropteridinediphosphate → Dihydropteroate + PPi in the cytosol. (2-amino-4-hydroxy-7,8-dihydropteridin-6-yl)methyl-diphosphate:4-aminobenzoate 2-amino-4-hydroxydihydropteridine-6-methenyltransferase (EC 2.5.1.15), encoded by pdc:CDIF630_01614.
- ABEE + 6-hydroxymethyl dihydropterin ⇌ H2O + Dihydropteroate in the cytosol. 2-Amino-4-hydroxy-6-hydroxymethyl-7,8-dihydropteridine:4- (EC 2.5.1.15), encoded by pdc:CDIF630_01614.
- ATP + L-Glutamate + Dihydropteroate → ADP + Phosphate + H+ + Dihydrofolate in the cytosol. 7,8-dihydrofolate synthetase (EC 6.3.2.12, 6.3.2.17), encoded by cdf:CD630_32530 or erm:EYR00_09860.
- L-Glutamine + Chorismate ⇌ ADC + L-Glutamate in the cytosol. Aminodeoxychorismate Synthase (EC 2.6.1.85), encoded by cdf:CD630_14450 or cdc:CD196_1318.
- ADC → Pyruvate + H+ + ABEE in the cytosol. Aminodeoxychorismate Lyase (EC 4.1.3.38), encoded by cdf:CD630_14470 or cst:CLOST_1762.
- H2O + GTP → 8-amino-2,12,12-trihydroxy-4,4a,5a,6,9,10,11,11a,12,12a-decahydro-[1,3,2]dioxaphosphinino[4',5':5,6]pyrano[3,2-g]pteridine 2-oxide + PPi + H+ in the cytosol. Molybdenum Cofactor Biosynthesis Protein 1 (EC 4.1.99.18), encoded by fva:FV113G1_14010 or mev:Metev_1605 or psor:RSJ16_11110 or cale:FDN13_10705 or cdf:CD630_17130.

Genes: ccoc:CCON33237_0885, fva:FV113G1_34140, cdf:CD630_14490, cdf:CD630_14450, cdc:CD196_1318, fva:FV113G1_14010, mev:Metev_1605, psor:RSJ16_11110, cale:FDN13_10705, cdf:CD630_17130, pmo:Pmob_1448, llm:llmg_1854, cdf:CD630_14520, cdc:CD196_1323, pdc:CDIF630_01614, cdf:CD630_32530, erm:EYR00_09860, cdf:CD630_14470, cst:CLOST_1762